One subsystem of EMBL GEMs Kurthia senegalensis type strain JC8E, a genome-scale metabolic model of Kurthia senegalensis type strain JC8E: 6 reactions and 7 genes.
The model file names no subsystems; reactions are grouped by the subsystem or pathway that their identifiers have in BiGG, VMH, KEGG or MetaCyc, so a group may be only a fragment of its pathway.

reaction | equation | compartment | EC | gene rule | PMID
Acetyl CoA C acyltransferase  decanoyl CoA | Acetyl-CoA + Decanoyl CoA ⇌ 3-Oxododecanoyl-CoA + Coenzyme A | cytosol | 2.3.1.16 | WP_010306704.1 | -
Acetyl CoA C acyltransferase  dodecanoyl CoA | Acetyl-CoA + Dodecanoyl CoA n C120CoA ⇌ 3-Oxotetradecanoyl-CoA + Coenzyme A | cytosol | - | WP_010306704.1 | -
Acyl CoA dehydrogenase  2 methylbutnoyl CoA | O2 + 2 2-Methylbutanoyl-CoA → 2 H2O + 2 Trans-2-Methylbut-2-enoyl-CoA | cytosol | 1.3.99.2 | WP_010304323.1 or WP_010306017.1 or WP_010306699.1 | -
Acyl CoA dehydrogenase  decanoyl CoA | Nicotinamide adenine dinucleotide + Decanoyl CoA ⇌ Trans-Dec-2-enoyl-CoA + H+ + Nicotinamide adenine dinucleotide - reduced | cytosol | 1.1.1, 1.3.99.3 | WP_010300474.1 or WP_010302522.1 | -
Acyl CoA dehydrogenase  dodecanoyl CoA | Nicotinamide adenine dinucleotide + Dodecanoyl CoA n C120CoA ⇌ H+ + Nicotinamide adenine dinucleotide - reduced + Trans Dodec 2 enoyl CoA | cytosol | - | WP_010300474.1 or WP_010302522.1 | -
3 hydroxyacyl CoA dehydrogenase | Nicotinamide adenine dinucleotide + 3-Hydroxy-2-methylpropanoate → H+ + Nicotinamide adenine dinucleotide - reduced + S Methylmalonate semialdehyde | cytosol | - | WP_010306708.1 | -

Genes: WP_010306704.1, WP_010304323.1, WP_010306017.1, WP_010306699.1, WP_010300474.1, WP_010302522.1, WP_010306708.1

Subsystem: Lipids